One subsystem of AGORA2 Bacillus cereus BAG1O 1, a genome-scale metabolic model of Bacillus cereus BAG1O 1, version 2.01: 12 reactions and 45 genes.

1. 3, 4-Dihydroxyphenylethyleneglycol:NAD+ Oxidoreductase, EC 1.1.1.1
   3,4-Dihydroxymandelaldehyde + H+ + NADH <=> 3,4-Dihydroxyphenylethyleneglycol + NAD+  (cytosol)
   Genes: IC7_RS23150 or WP_000645252.1 or IC7_RS25420 or IC7_RS07045 or WP_000644505.1 or WP_001158508.1 or WP_000546052.1

2. 3-Hydroxyphenylacetate,NADH:oxygen oxidoreductase (3-hydroxylating), EC 1.14.13.3
   3-Hydroxyphenylacetate + H+ + NADH + O2 => (3,4-dihydroxyphenyl)acetate + H2O + NAD+  (cytosol)
   Genes: IC7_RS22050

3. 4 carboxy 2 hydroxymuconate 6 semialdehyde dehydrogenase, EC 1.1.1.312
   5-Carboxymethyl-2-hydroxymuconate semialdehyde + H2O + NAD+ => 5-Carboxymethyl-2-hydroxymuconate + 2 H+ + NADH  (cytosol)
   Genes: IC7_RS22080

4. 3-Maleylpyruvate cis-trans-isomerase
   Maleylpyruvate <=> 3-Fumarylpyruvate  (cytosol)
   Genes: WP_000739692.1 or WP_000710075.1 or WP_000676945.1

5. prephenate dehydrogenase, EC 1.3.1.12
   NAD+ + Prephenate => 3-(4-hydroxyphenyl)pyruvate + CO2 + NADH  (cytosol)
   Genes: 1053167.3.2900_15.peg

6. 4-Hydroxyphenylpyruvate:Oxygen Oxidoreductase, EC 1.13.11.27
   3-(4-hydroxyphenyl)pyruvate + O2 => CO2 + homogentisate  (cytosol)
   Genes: (WP_000810917.1 or IC7_RS13375) or (IC7_RS13375 or WP_000810917.1)

7. Homogentisate:Oxygen 1, 2-Oxidoreductase (Decyclizing), EC 1.13.11.5
   homogentisate + O2 => 4-maleylacetoacetate + H+  (cytosol)
   Genes: WP_000499912.1 or IC7_RS13385

8. 4-Hydroxyphenylpyruvate:oxygen oxidoreductase (decarboxylating)
   2 3-(4-hydroxyphenyl)pyruvate + O2 => 2 4-hydroxyphenylacetate + 2 CO2  (cytosol)
   Genes: WP_000467245.1

9. 4-hydroxyphenylacetate,nadh[c]:oxygen oxidoreductase (3-hydroxylating), EC 1.14.13.3
   4-hydroxyphenylacetate + H+ + NADH + O2 => (3,4-dihydroxyphenyl)acetate + H2O + NAD+  (cytosol)
   Genes: IC7_RS22050

10. Tyrosine Transaminase, EC 2.6.1.1, 2.6.1.5, 2.6.1.57, 2.6.1.9
   2-Oxoglutarate + L-tyrosine <=> 3-(4-hydroxyphenyl)pyruvate + L-glutamate  (cytosol)
   Genes: 1053167.3.1454_17_20.peg or 1053167.3.1454_17_20.peg or 1053167.3.1482_16_21.peg or 1053167.3.1482_16_21.peg or 1053167.3.1853_21.peg or 1053167.3.2523_21.peg or 1053167.3.2534_21.peg or 1053167.3.2602_21.peg or 1053167.3.2660_21.peg or 1053167.3.2901_17_20.peg or 1053167.3.2901_17_20.peg or 1053167.3.3007_21.peg or 1053167.3.4483_21.peg or 1053167.3.5637_21.peg or 1053167.3.5642_21.peg

11. PrephenateNADP+ oxidoreductase(decarboxylating), EC 1.3.1.13
   NADP+ + Prephenate => 3-(4-hydroxyphenyl)pyruvate + CO2 + NADPH  (cytosol)
   Genes: WP_000335160.1 or IC7_RS26785

12. ATP:[protein]-L-tyrosine O-phosphotransferase (receptor-type)
   ATP + H+ + Protein tyrosine <=> Protein Tyrosine Phosphate + ADP  (cytosol)
   Genes: WP_033656704.1 or WP_000886411.1 or WP_000886418.1 or WP_001220609.1 or WP_000488169.1 or WP_000007490.1 or WP_000438997.1 or WP_000884548.1 or WP_000644084.1 or WP_002099829.1 or WP_000817984.1 or WP_000270713.1 or WP_000242807.1

Subsystem: Tyrosine metabolism